tetrapyrrolebiosynthesisI, tRNAchargingpathway in an organism or community that the file does not name
Subsystem of PlantCoreMetabolism v1.3.0 (NAMlab/PlantEd), a genome-scale metabolic model of an organism or community that the file does not name. It holds 3 reactions.

- H+ + GLT + GLT_tRNAs + ATP → Charged GLT tRNAs + AMP + PPI in the cytoplasm. GLURS-RXN:Glutamate--tRNA ligase (EC 6.1.1.17), no gene assigned.
- H+ + GLT + GLT_tRNAs + ATP → Charged GLT tRNAs + AMP + PPI in the cytoplasm. GLURS-RXN:Glutamate--tRNA ligase (EC 6.1.1.17), no gene assigned.
- H+ + GLT + GLT_tRNAs + ATP → Charged GLT tRNAs + AMP + PPI in the cytoplasm. GLURS-RXN:Glutamate--tRNA ligase (EC 6.1.1.17), no gene assigned.